SRR9222209.asm1 (Gibbons-Lab/2021_microbiome_course_data): Aromatic Compounds Degradation, B Ketoadipate pathway
Organism: an organism or community that the file does not name
7 reactions and 2 genes.
The model file names no subsystems; reactions are grouped by the subsystem or pathway that their identifiers have in BiGG, VMH, KEGG or MetaCyc, so a group may be only a fragment of its pathway.

reaction | equation | compartment | EC | gene rule | PMID
COALCDH: Coniferyl alcohol dehydrogenase | Coniferol + NAD+ -> Coniferyl aldehyde + H+ + NADH | cytosol | - | k141_119_69 | -
COALDDH: Coniferyl aldehyde dehydrogenase | Coniferyl aldehyde + H2O + NAD+ -> Ferulate + 2 H+ + NADH | cytosol | 1.2.1.68 | k141_102_31 | -
DHSKDH: Dehydroshikimate dehydratase | 3-Dehydroshikimate -> 3,4-Dihydroxybenzoate + H2O | cytosol | 4.2.1.118 | - | -
PCADYOX: Protocatechuate 3 4 dioxygenase | 3,4-Dihydroxybenzoate + O2 -> Cis,cis-Butadiene-1,2,4-tricarboxylate + 2 H+ | cytosol | 1.13.11.3 | - | -
MUCCY_kt: 3 carboxy cis cis muconate cycloisomerase | Cis,cis-Butadiene-1,2,4-tricarboxylate + H+ -> 4-Carboxymuconolactone | cytosol | 5.5.1.2 | - | -
OXOAEL: 3-oxoadipate enol-lactone hydrolase | 5-Oxo-4,5-dihydrofuran-2-acetate + H2O -> 3-Oxoadipate + H+ | cytosol | 3.1.1.24 | - | -
3OADPCOAT: 3-oxoadipate CoA-transferase | 3-Oxoadipate + Succinyl-CoA -> 3-Oxoadipyl-CoA + Succinate | cytosol | 2.8.3.6 | - | -